Biosynthesis of cofactors - Polyangium aurulentum (part 1 of 2)
KEGG pathway pauu01240
Organism: Polyangium aurulentum (Prokaryotes > Bacteria > Myxococcota > Polyangium)
The steps and any description are KEGG's general ones. This genome's genes are matched to them by orthology.
Class: Pathway map

Pyrimidine ribonucleotide biosynthesis, UMP => UDP/UTP,CDP/CTP (module M00052, complete in this genome):
Step 1: UMP <=> UDP. ATP + UMP <=> ADP + UDP (R00158, EC 2.7.4.22). Catalysed by uridylate kinase: pyrH (E8A73_018375).
Step 2: UDP <=> UTP. ATP + UDP <=> ADP + UTP (R00156, EC 2.7.4.6). Catalysed by nucleoside-diphosphate kinase: ndk (E8A73_047990).
Step 3: UTP => CTP. ATP + UTP + Ammonia <=> ADP + Orthophosphate + CTP (R00571, EC 6.3.4.2). Catalysed by CTP synthase: E8A73_018240. Alternatively: ATP + UTP + L-Glutamine + H2O <=> ADP + Orthophosphate + CTP + L-Glutamate (R00573, EC 6.3.4.2). Catalysed by CTP synthase: E8A73_018240.
Step 4: CTP <=> CDP. ATP + CDP <=> ADP + CTP (R00570, EC 2.7.4.6). Catalysed by nucleoside-diphosphate kinase: ndk.

NAD biosynthesis, aspartate => quinolinate => NAD (module M00115, complete in this genome):
Step 1: L-Aspartate => Iminoaspartate. L-Aspartate + Oxygen <=> Iminoaspartate + Hydrogen peroxide (R00481, EC 1.4.3.16). Catalysed by L-aspartate oxidase: E8A73_011600, nadB (E8A73_015265).
Step 2: Iminoaspartate => Quinolinate. Quinolinate + 2 H2O + Orthophosphate <=> Iminoaspartate + Glycerone phosphate (R04292, EC 2.5.1.72). Catalysed by quinolinate synthase: nadA (E8A73_016965).
Step 3: Quinolinate => Nicotinate D-ribonucleotide. Nicotinate D-ribonucleotide + Diphosphate + CO2 <=> Quinolinate + 5-Phospho-alpha-D-ribose 1-diphosphate (R03348, EC 2.4.2.19). Catalysed by nicotinate-nucleotide pyrophosphorylase (carboxylating): nadC (E8A73_044260).
Step 4: Nicotinate D-ribonucleotide => Deamino-NAD+. ATP + Nicotinate D-ribonucleotide <=> Diphosphate + Deamino-NAD+ (R03005, EC 2.7.7.18). Catalysed by nicotinate-nucleotide adenylyltransferase: E8A73_026730.
Step 5: Deamino-NAD+ => NAD+. ATP + Deamino-NAD+ + L-Glutamine + H2O <=> AMP + Diphosphate + NAD+ + L-Glutamate (R00257, EC 6.3.5.1). Catalysed by NAD+ synthase (glutamine-hydrolysing): nadE (E8A73_016130).

Coenzyme A biosynthesis, pantothenate => CoA (module M00120, complete in this genome):
Step 1: Pantothenate => D-4'-Phosphopantothenate. ATP + Pantothenate <=> ADP + D-4'-Phosphopantothenate (R03018, EC 2.7.1.33). Catalysed by type III pantothenate kinase: E8A73_000960; type II pantothenate kinase: E8A73_029195.
Step 2: D-4'-Phosphopantothenate => (R)-4'-Phosphopantothenoyl-L-cysteine. CTP + D-4'-Phosphopantothenate + L-Cysteine <=> CMP + Diphosphate + (R)-4'-Phosphopantothenoyl-L-cysteine (R04231, EC 6.3.2.5). Catalysed by phosphopantothenoylcysteine decarboxylase / phosphopantothenate---cysteine ligase: coaBC (E8A73_016070).
Step 3: (R)-4'-Phosphopantothenoyl-L-cysteine => Pantetheine 4'-phosphate. (R)-4'-Phosphopantothenoyl-L-cysteine <=> Pantetheine 4'-phosphate + CO2 (R03269, EC 4.1.1.36). Catalysed by phosphopantothenoylcysteine decarboxylase / phosphopantothenate---cysteine ligase: coaBC.
Step 4: Pantetheine 4'-phosphate => Dephospho-CoA. ATP + Pantetheine 4'-phosphate <=> Diphosphate + Dephospho-CoA (R03035, EC 2.7.7.3). Catalysed by pantetheine-phosphate adenylyltransferase: coaD (E8A73_017240).
Step 5: Dephospho-CoA => CoA. ATP + Dephospho-CoA <=> ADP + CoA (R00130, EC 2.7.1.24). Catalysed by dephospho-CoA kinase: coaE (E8A73_034640).

Biotin biosynthesis, pimeloyl-ACP/CoA => biotin (module M00123, complete in this genome):
Step 1: Pimeloyl-[acyl-carrier protein] => 8-Amino-7-oxononanoate. Pimeloyl-[acyl-carrier protein] + L-Alanine <=> 8-Amino-7-oxononanoate + Acyl-carrier protein + CO2 (R10124, EC 2.3.1.47). Catalysed by 8-amino-7-oxononanoate synthase: E8A73_013850.
Step 2: New starting compound: Pimeloyl-CoA => 8-Amino-7-oxononanoate. Pimeloyl-CoA + L-Alanine <=> 8-Amino-7-oxononanoate + CoA + CO2 (R03210, EC 2.3.1.47). Catalysed by 8-amino-7-oxononanoate synthase: E8A73_013850.
Step 3: 8-Amino-7-oxononanoate => 7,8-Diaminononanoate. S-Adenosyl-L-methionine + 8-Amino-7-oxononanoate <=> S-Adenosyl-4-methylthio-2-oxobutanoate + 7,8-Diaminononanoate (R03231, EC 2.6.1.62). Catalysed by adenosylmethionine---8-amino-7-oxononanoate aminotransferase: bioA (E8A73_010105).
Step 4: 7,8-Diaminononanoate => Dethiobiotin. ATP + 7,8-Diaminononanoate + CO2 <=> ADP + Orthophosphate + Dethiobiotin (R03182, EC 6.3.3.3). Catalysed by dethiobiotin synthetase: bioD (E8A73_013855).
Step 5: Dethiobiotin => Biotin. Dethiobiotin + Sulfur donor + 2 S-Adenosyl-L-methionine + 2 e- + 2 H+ <=> Biotin + 2 L-Methionine + 2 5'-Deoxyadenosine (R01078, EC 2.8.1.6). Catalysed by biotin synthase: bioB (E8A73_043545).

Adenine ribonucleotide biosynthesis, IMP => ADP,ATP (module M00049, complete in this genome):
Step 1: IMP => N6-(1,2-Dicarboxyethyl)-AMP. GTP + IMP + L-Aspartate <=> GDP + Orthophosphate + N6-(1,2-Dicarboxyethyl)-AMP (R01135, EC 6.3.4.4). Catalysed by adenylosuccinate synthase: E8A73_015025.
Step 2: N6-(1,2-Dicarboxyethyl)-AMP => AMP. N6-(1,2-Dicarboxyethyl)-AMP <=> Fumarate + AMP (R01083, EC 4.3.2.2). Catalysed by adenylosuccinate lyase: purB (E8A73_011320).
Step 3: AMP => ADP. ATP + AMP <=> 2 ADP (R00127, EC 2.7.4.3). Catalysed by adenylate kinase: E8A73_013990.
Step 4: ADP => ATP. ATP + NDP <=> ADP + Nucleoside triphosphate (R00331, EC 2.7.4.6). Catalysed by nucleoside-diphosphate kinase: ndk.

C1-unit interconversion, prokaryotes (module M00140, complete in this genome):
Step 1: Tetrahydrofolate => 5,10-Methylenetetrahydrofolate. 5,10-Methylenetetrahydrofolate + Glycine + H2O <=> Tetrahydrofolate + L-Serine (R00945, EC 2.1.2.1). Catalysed by glycine hydroxymethyltransferase: E8A73_027335.
Step 2: 5,10-Methylenetetrahydrofolate <=> 5,10-Methenyltetrahydrofolate. 5,10-Methylenetetrahydrofolate + NADP+ <=> 5,10-Methenyltetrahydrofolate + NADPH (R01220, EC 1.5.1.5). Catalysed by methylenetetrahydrofolate dehydrogenase (NADP+) / methenyltetrahydrofolate cyclohydrolase: folD (E8A73_035495).
Step 3: 5,10-Methenyltetrahydrofolate <=> 10-Formyltetrahydrofolate. 5,10-Methenyltetrahydrofolate + H2O <=> 10-Formyltetrahydrofolate + H+ (R01655, EC 3.5.4.9). Catalysed by methylenetetrahydrofolate dehydrogenase (NADP+) / methenyltetrahydrofolate cyclohydrolase: folD.
Step 4: 10-Formyltetrahydrofolate => Tetrahydrofolate. Tetrahydrofolate + Formate + ATP <=> ADP + Orthophosphate + 10-Formyltetrahydrofolate (R00943, EC 6.3.4.3). Catalysed by formate--tetrahydrofolate ligase: E8A73_026780.

Lipoic acid biosynthesis, plants and bacteria, octanoyl-ACP => dihydrolipoyl-E2/H (module M00881, complete in this genome):
Step 1: Octanoyl-[acp] => [Lipoyl-carrier protein E2]-N6-octanoyl-L-lysine. Octanoyl-[acp] + Lipoyl-carrier protein E2 <=> [Lipoyl-carrier protein E2]-N6-octanoyl-L-lysine + Acyl-carrier protein (R12427, EC 2.3.1.181). Catalysed by lipoyl(octanoyl) transferase: lipB (E8A73_042630).
Step 2: [Lipoyl-carrier protein E2]-N6-octanoyl-L-lysine => Enzyme N6-(dihydrolipoyl)lysine. [Lipoyl-carrier protein E2]-N6-octanoyl-L-lysine + [Fe-S] cluster scaffold protein carrying a [4Fe-4S]2+ cluster + 2 S-Adenosyl-L-methionine + 2 Reduced [2Fe-2S] ferredoxin + 8 H+ <=> Enzyme N6-(dihydrolipoyl)lysine + [Fe-S] cluster scaffold protein + 2 Hydrogen sulfide + 4 Fe2+ + 2 L-Methionine + 2 5'-Deoxyadenosine + 2 Oxidized [2Fe-2S] ferredoxin (R12423, EC 2.8.1.8). Catalysed by lipoyl synthase: lipA (E8A73_006120).
Step 3: From the substrate of step 1: Octanoyl-[acp] => [Glycine cleavage system H]-N6-octanoyl-L-lysine. Octanoyl-[acp] + Glycine cleavage system H <=> [Glycine cleavage system H]-N6-octanoyl-L-lysine + Acyl-carrier protein (R12428, EC 2.3.1.181). Catalysed by lipoyl(octanoyl) transferase: lipB.
Step 4: [Glycine cleavage system H]-N6-octanoyl-L-lysine => Dihydrolipoylprotein. [Glycine cleavage system H]-N6-octanoyl-L-lysine + [Fe-S] cluster scaffold protein carrying a [4Fe-4S]2+ cluster + 2 S-Adenosyl-L-methionine + 2 Reduced [2Fe-2S] ferredoxin + 8 H+ <=> Dihydrolipoylprotein + [Fe-S] cluster scaffold protein + 2 Hydrogen sulfide + 4 Fe2+ + 2 L-Methionine + 2 5'-Deoxyadenosine + 2 Oxidized [2Fe-2S] ferredoxin (R12424, EC 2.8.1.8). Catalysed by lipoyl synthase: lipA.

Glutathione biosynthesis, glutamate => glutathione (module M00118, complete in this genome):
Step 1: L-Glutamate => gamma-L-Glutamyl-L-cysteine. ATP + L-Glutamate + L-Cysteine <=> ADP + Orthophosphate + gamma-L-Glutamyl-L-cysteine (R00894, EC 6.3.2.2). Catalysed by glutamate---cysteine ligase: E8A73_027490.
Step 2: gamma-L-Glutamyl-L-cysteine => Glutathione. ATP + gamma-L-Glutamyl-L-cysteine + Glycine <=> ADP + Orthophosphate + Glutathione (R00497, EC 6.3.2.3). Catalysed by glutathione synthase: gshB (E8A73_012555).

Heme biosynthesis, plants and bacteria, glutamate => heme (module M00121, partly present):
Step 1: L-Glutamate => L-Glutamyl-tRNA(Glu). tRNA(Glu) + L-Glutamate + ATP <=> L-Glutamyl-tRNA(Glu) + Diphosphate + AMP (R05578, EC 6.1.1.17). Catalysed by glutamyl-tRNA synthetase: E8A73_014565, E8A73_014570.
Step 2: L-Glutamyl-tRNA(Glu) => (S)-4-Amino-5-oxopentanoate. L-Glutamyl-tRNA(Glu) + NADPH + H+ <=> (S)-4-Amino-5-oxopentanoate + tRNA(Glu) + NADP+ (R04109, EC 1.2.1.70). Catalysed by glutamyl-tRNA reductase: hemA (E8A73_000325).
Step 3: (S)-4-Amino-5-oxopentanoate => 5-Aminolevulinate. 5-Aminolevulinate <=> (S)-4-Amino-5-oxopentanoate (R02272, EC 5.4.3.8). Catalysed by glutamate-1-semialdehyde 2,1-aminomutase: E8A73_009125, hemL (E8A73_019905).
Step 4: 5-Aminolevulinate => Porphobilinogen. 2 5-Aminolevulinate <=> Porphobilinogen + 2 H2O (R00036, EC 4.2.1.24). Catalysed by porphobilinogen synthase: hemB (E8A73_003980).
Step 5: Porphobilinogen => Hydroxymethylbilane. 4 Porphobilinogen + H2O <=> Hydroxymethylbilane + 4 Ammonia (R00084, EC 2.5.1.61). Catalysed by hydroxymethylbilane synthase: hemC (E8A73_000320).
Step 6: Hydroxymethylbilane => Uroporphyrinogen III. Hydroxymethylbilane <=> Uroporphyrinogen III + H2O (R03165, EC 4.2.1.75). Catalysed by uroporphyrinogen-III synthase: E8A73_014995; uroporphyrinogen III methyltransferase / synthase: cobA (E8A73_017405).
Step 7: Uroporphyrinogen III => Coproporphyrinogen III. Uroporphyrinogen III <=> Coproporphyrinogen III + 4 CO2 (R03197, EC 4.1.1.37). Catalysed by uroporphyrinogen decarboxylase: hemE (E8A73_011860).
Step 8: Coproporphyrinogen III => Protoporphyrinogen IX. Reaction R03220 or R06895. No gene is listed for this step.
Step 9: Protoporphyrinogen IX => Protoporphyrin. Protoporphyrinogen IX + 3 Oxygen <=> Protoporphyrin + 3 Hydrogen peroxide (R03222, EC 1.3.3.4). Catalysed by protoporphyrinogen/coproporphyrinogen III oxidase: hemG (E8A73_011855). Alternatively: Protoporphyrinogen IX + 3 Acceptor <=> Protoporphyrin + 3 Reduced acceptor (R12605, EC 1.3.99.-). Catalysed by protoporphyrinogen IX oxidase: E8A73_014960.
Step 10: Protoporphyrin => Heme. Protoporphyrin + Fe2+ <=> Heme + 2 H+ (R00310, EC 4.98.1.1). Catalysed by protoporphyrin/coproporphyrin ferrochelatase: hemH (E8A73_016800).

Riboflavin biosynthesis, plants and bacteria, GTP => riboflavin/FMN/FAD (module M00125, partly present):
Step 1: GTP => 2,5-Diamino-6-(5-phospho-D-ribosylamino)pyrimidin-4(3H)-one. GTP + 4 H2O <=> Formate + 2,5-Diamino-6-(5-phospho-D-ribosylamino)pyrimidin-4(3H)-one + 2 Orthophosphate (R00425, EC 3.5.4.25). Catalysed by GTP cyclohydrolase II: ribA (E8A73_010315), ribA (E8A73_036085); 3,4-dihydroxy 2-butanone 4-phosphate synthase / GTP cyclohydrolase II: ribB (E8A73_018420).
Step 2: 2,5-Diamino-6-(5-phospho-D-ribosylamino)pyrimidin-4(3H)-one => 5-Amino-6-(5'-phosphoribosylamino)uracil. 2,5-Diamino-6-(5-phospho-D-ribosylamino)pyrimidin-4(3H)-one + H2O <=> 5-Amino-6-(5'-phosphoribosylamino)uracil + Ammonia (R03459, EC 3.5.4.26). Catalysed by diaminohydroxyphosphoribosylaminopyrimidine deaminase / 5-amino-6-(5-phosphoribosylamino)uracil reductase: ribD (E8A73_032765).
Step 3: 5-Amino-6-(5'-phosphoribosylamino)uracil => 5-Amino-6-(5'-phospho-D-ribitylamino)uracil. 5-Amino-6-(5'-phospho-D-ribitylamino)uracil + NADP+ <=> 5-Amino-6-(5'-phosphoribosylamino)uracil + NADPH + H+ (R03458, EC 1.1.1.193). Catalysed by diaminohydroxyphosphoribosylaminopyrimidine deaminase / 5-amino-6-(5-phosphoribosylamino)uracil reductase: ribD.
Step 4: 5-Amino-6-(5'-phospho-D-ribitylamino)uracil => 5-Amino-6-(1-D-ribitylamino)uracil. Reaction R07280. No gene is listed for this step.
Step 5: New starting compound: D-Ribulose 5-phosphate => L-3,4-Dihydroxybutan-2-one 4-phosphate. D-Ribulose 5-phosphate <=> L-3,4-Dihydroxybutan-2-one 4-phosphate + Formate (R07281, EC 4.1.99.12). Catalysed by 3,4-dihydroxy 2-butanone 4-phosphate synthase / GTP cyclohydrolase II: ribB.
Step 6: 5-Amino-6-(1-D-ribitylamino)uracil + L-3,4-Dihydroxybutan-2-one 4-phosphate => 6,7-Dimethyl-8-(D-ribityl)lumazine. 5-Amino-6-(1-D-ribitylamino)uracil + L-3,4-Dihydroxybutan-2-one 4-phosphate <=> 6,7-Dimethyl-8-(D-ribityl)lumazine + 2 H2O + Orthophosphate (R04457, EC 2.5.1.78). Catalysed by 6,7-dimethyl-8-ribityllumazine synthase: ribE (E8A73_018425).
Step 7: 6,7-Dimethyl-8-(D-ribityl)lumazine => Riboflavin. 2 6,7-Dimethyl-8-(D-ribityl)lumazine <=> Riboflavin + 5-Amino-6-(1-D-ribitylamino)uracil (R00066, EC 2.5.1.9). Catalysed by riboflavin synthase: E8A73_000160, E8A73_018415.
Step 8: Riboflavin => FMN. ATP + Riboflavin <=> ADP + FMN (R00549, EC 2.7.1.26). Catalysed by riboflavin kinase / FMN adenylyltransferase: E8A73_003600.
Step 9: FMN => FAD. ATP + FMN <=> Diphosphate + FAD (R00161, EC 2.7.7.2). Catalysed by riboflavin kinase / FMN adenylyltransferase: E8A73_003600.

Heme biosynthesis, bacteria, glutamyl-tRNA => coproporphyrin III => heme (module M00926, partly present):
Step 1: L-Glutamyl-tRNA(Glu) => (S)-4-Amino-5-oxopentanoate. Reaction R04109 (hemA), as in step 2 of module M00121.
Step 2: (S)-4-Amino-5-oxopentanoate => 5-Aminolevulinate. Reaction R02272 (E8A73_009125, hemL), as in step 3 of module M00121.
Step 3: 5-Aminolevulinate => Porphobilinogen. Reaction R00036 (hemB), as in step 4 of module M00121.
Step 4: Porphobilinogen => Hydroxymethylbilane. Reaction R00084 (hemC), as in step 5 of module M00121.
Step 5: Hydroxymethylbilane => Uroporphyrinogen III. Reaction R03165 (E8A73_014995, cobA), as in step 6 of module M00121.
Step 6: Uroporphyrinogen III => Coproporphyrinogen III. Reaction R03197 (hemE), as in step 7 of module M00121.
Step 7: Coproporphyrinogen III => Coproporphyrin III. Coproporphyrinogen III + 3 Oxygen <=> Coproporphyrin III + 3 Hydrogen peroxide (R04178, EC 1.3.3.15). Catalysed by protoporphyrinogen/coproporphyrinogen III oxidase: hemG.
Step 8: Coproporphyrin III => Fe-coproporphyrin III. Fe-coproporphyrin III + 2 H+ <=> Coproporphyrin III + Fe2+ (R11329, EC 4.99.1.9). Catalysed by protoporphyrin/coproporphyrin ferrochelatase: hemH.
Step 9: Fe-coproporphyrin III => Heme. Reaction R11522. No gene is listed for this step.

Menaquinone biosynthesis, chorismate (+ polyprenyl-PP) => menaquinol (module M00116, partly present):
Step 1: Chorismate <=> Isochorismate (R01717, EC 5.4.4.2). Catalysed by menaquinone-specific isochorismate synthase: E8A73_039810.
Step 2: Isochorismate => 2-Succinyl-5-enolpyruvyl-6-hydroxy-3-cyclohexene-1-carboxylate. Isochorismate + 2-Oxoglutarate <=> 2-Succinyl-5-enolpyruvyl-6-hydroxy-3-cyclohexene-1-carboxylate + CO2 (R08165, EC 2.2.1.9). Catalysed by 2-succinyl-5-enolpyruvyl-6-hydroxy-3-cyclohexene-1-carboxylate synthase: menD (E8A73_039805).
Step 3: 2-Succinyl-5-enolpyruvyl-6-hydroxy-3-cyclohexene-1-carboxylate => (1R,6R)-6-Hydroxy-2-succinylcyclohexa-2,4-diene-1-carboxylate. Reaction R08166. No gene is listed for this step.
Step 4: (1R,6R)-6-Hydroxy-2-succinylcyclohexa-2,4-diene-1-carboxylate => 2-Succinylbenzoate. Reaction R04031. No gene is listed for this step.
Step 5: 2-Succinylbenzoate => 2-Succinylbenzoyl-CoA. ATP + 2-Succinylbenzoate + CoA <=> AMP + Diphosphate + 2-Succinylbenzoyl-CoA (R04030, EC 6.2.1.26). Catalysed by o-succinylbenzoate---CoA ligase: E8A73_039785.
Step 6: 2-Succinylbenzoyl-CoA => 1,4-Dihydroxy-2-naphthoyl-CoA. 2-Succinylbenzoyl-CoA <=> 1,4-Dihydroxy-2-naphthoyl-CoA + H2O (R07263, EC 4.1.3.36). Catalysed by naphthoate synthase: menB (E8A73_039800).
Step 7: 1,4-Dihydroxy-2-naphthoyl-CoA => 1,4-Dihydroxy-2-naphthoate. 1,4-Dihydroxy-2-naphthoyl-CoA + H2O <=> 1,4-Dihydroxy-2-naphthoate + CoA (R07262, EC 3.1.2.28). Catalysed by 1,4-dihydroxy-2-naphthoyl-CoA hydrolase: E8A73_039780.
Step 8: 1,4-Dihydroxy-2-naphthoate + all-trans-Polyprenyl diphosphate => Demethylmenaquinol. all-trans-Polyprenyl diphosphate + 1,4-Dihydroxy-2-naphthoate <=> Demethylmenaquinol + Diphosphate + CO2 (R10757, EC 2.5.1.74). Catalysed by 1,4-dihydroxy-2-naphthoate polyprenyltransferase: E8A73_039795.
Step 9: Demethylmenaquinol => Menaquinol. Demethylmenaquinol + S-Adenosyl-L-methionine <=> Menaquinol + S-Adenosyl-L-homocysteine (R09736, EC 2.1.1.163). Catalysed by demethylmenaquinone methyltransferase / 2-methoxy-6-polyprenyl-1,4-benzoquinol methylase: ubiE (E8A73_039815).

Siroheme biosynthesis, glutamyl-tRNA => siroheme (module M00846, partly present):
Step 1: L-Glutamyl-tRNA(Glu) => (S)-4-Amino-5-oxopentanoate. Reaction R04109 (hemA), as in step 2 of module M00121.
Step 2: (S)-4-Amino-5-oxopentanoate => 5-Aminolevulinate. Reaction R02272 (E8A73_009125, hemL), as in step 3 of module M00121.
Step 3: 5-Aminolevulinate => Porphobilinogen. Reaction R00036 (hemB), as in step 4 of module M00121.
Step 4: Porphobilinogen => Hydroxymethylbilane. Reaction R00084 (hemC), as in step 5 of module M00121.
Step 5: Hydroxymethylbilane => Uroporphyrinogen III. Reaction R03165 (E8A73_014995, cobA), as in step 6 of module M00121.
Step 6: Uroporphyrinogen III => Precorrin 2. 2 S-Adenosyl-L-methionine + Uroporphyrinogen III <=> 2 S-Adenosyl-L-homocysteine + Precorrin 2 (R03194, EC 2.1.1.107). Catalysed by uroporphyrinogen III methyltransferase / synthase: cobA.
Step 7: Precorrin 2 => Sirohydrochlorin. Precorrin 2 + NAD+ <=> Sirohydrochlorin + NADH + H+ (R03947, EC 1.3.1.76). Catalysed by precorrin-2 dehydrogenase: E8A73_019345.
Step 8: Sirohydrochlorin => Siroheme. Reaction R02864. No gene is listed for this step.

De novo pyrimidine biosynthesis, glutamine (+ PRPP) => UMP (module M00051, partly present):
Step 1: L-Glutamine => Carbamoyl phosphate. 2 ATP + L-Glutamine + HCO3- + H2O <=> 2 ADP + Orthophosphate + L-Glutamate + Carbamoyl phosphate (R00575, EC 6.3.5.5). Catalysed by carbamoyl-phosphate synthase large subunit: carB (E8A73_018295); carbamoyl-phosphate synthase small subunit: carA (E8A73_026460).
Step 2: Carbamoyl phosphate => N-Carbamoyl-L-aspartate. Carbamoyl phosphate + L-Aspartate <=> Orthophosphate + N-Carbamoyl-L-aspartate (R01397, EC 2.1.3.2). Catalysed by aspartate carbamoyltransferase catalytic subunit: E8A73_032705.
Step 3: N-Carbamoyl-L-aspartate => (S)-Dihydroorotate. (S)-Dihydroorotate + H2O <=> N-Carbamoyl-L-aspartate (R01993, EC 3.5.2.3). Catalysed by dihydroorotase: E8A73_011650, E8A73_026465.
Step 4: (S)-Dihydroorotate => Orotate. (S)-Dihydroorotate + NAD+ <=> Orotate + H+ + NADH (R01869, EC 1.3.1.14). Catalysed by dihydroorotate dehydrogenase electron transfer subunit: E8A73_018340; dihydroorotate dehydrogenase (NAD+) catalytic subunit: E8A73_018345.
Step 5: Orotate + 5-Phospho-alpha-D-ribose 1-diphosphate => Orotidine 5'-phosphate. Orotidine 5'-phosphate + Diphosphate <=> Orotate + 5-Phospho-alpha-D-ribose 1-diphosphate (R01870, EC 2.4.2.10). Catalysed by orotate phosphoribosyltransferase: pyrE (E8A73_017795).
Step 6: Orotidine 5'-phosphate => UMP. Orotidine 5'-phosphate <=> UMP + CO2 (R00965, EC 4.1.1.23). Catalysed by orotidine-5'-phosphate decarboxylase: pyrF (E8A73_033805).

Pimeloyl-ACP biosynthesis, BioC-BioH pathway, malonyl-ACP => pimeloyl-ACP (module M00572, partly present):
Step 1: Malonyl-[acyl-carrier protein] => Malonyl-[acp] methyl ester. Reaction R09543. No gene is listed for this step.
Step 2: Malonyl-[acp] methyl ester => 3-Ketoglutaryl-[acp] methyl ester. Malonyl-[acp] methyl ester + Malonyl-[acyl-carrier protein] <=> 3-Ketoglutaryl-[acp] methyl ester + CO2 + Acyl-carrier protein (R10115, EC 2.3.1.179, 2.3.1.41). Catalysed by 3-oxoacyl-[acyl-carrier-protein] synthase I: E8A73_001200, E8A73_001215, E8A73_022940, E8A73_029290; 3-oxoacyl-[acyl-carrier-protein] synthase II: E8A73_001210, E8A73_001405, E8A73_012345, E8A73_028880, fabF (E8A73_032755).
Step 3: 3-Ketoglutaryl-[acp] methyl ester => 3-Hydroxyglutaryl-[acp] methyl ester. 3-Ketoglutaryl-[acp] methyl ester + NADPH + H+ <=> 3-Hydroxyglutaryl-[acp] methyl ester + NADP+ (R10116, EC 1.1.1.100). Catalysed by 3-oxoacyl-[acyl-carrier protein] reductase: E8A73_001185, fabG (E8A73_001220), E8A73_001310, E8A73_002860, E8A73_005955, E8A73_020050, E8A73_024025, E8A73_024035, fabG (E8A73_032745), fabG (E8A73_036380), fabG (E8A73_036950), E8A73_044735.
Step 4: 3-Hydroxyglutaryl-[acp] methyl ester => Enoylglutaryl-[acp] methyl ester. 3-Hydroxyglutaryl-[acp] methyl ester <=> Enoylglutaryl-[acp] methyl ester + H2O (R10117, EC 4.2.1.59). Catalysed by 3-hydroxyacyl-[acyl-carrier-protein] dehydratase: E8A73_001195, E8A73_024775, fabZ (E8A73_026165).
Step 5: Enoylglutaryl-[acp] methyl ester => Glutaryl-[acp] methyl ester. Reaction R10118. No gene is listed for this step.
